Purine metabolism (De novo) in an organism or community that the file does not name
Subsystem of SRR9220223.asm1 (Gibbons-Lab/2021_microbiome_course_data), a genome-scale metabolic model of an organism or community that the file does not name. It holds 3 reactions and 4 genes.
The model file names no subsystems; reactions are grouped by the subsystem or pathway that their identifiers have in BiGG, VMH, KEGG or MetaCyc, so a group may be only a fragment of its pathway.

1. Phosphoribosylamine---glycine ligase, EC 6.3.4.13
   ATP + Glycine + 5-Phospho-beta-D-ribosylamine ⇌ ADP + N1-(5-Phospho-D-ribosyl)glycinamide + H+ + Phosphate  (cytosol)
   Genes: k141_202_27

2. Phosphoribosylformylglycinamidine cyclo-ligase, EC 6.3.3.1
   ATP + 2-(Formamido)-N1-(5-phospho-D-ribosyl)acetamidine → ADP + 5-amino-1-(5-phospho-D-ribosyl)imidazole + Phosphate + H+  (cytosol)
   Genes: k141_151_42

3. Phosphoribosylaminoimidazole carboxylase  ATP dependent
   5-amino-1-(5-phospho-D-ribosyl)imidazole + ATP + CO2 + H2O → 5-amino-1-(5-phospho-D-ribosyl)imidazole-4-carboxylate + ADP + 2 H+ + Phosphate  (cytosol)
   Genes: k141_145_10 and k141_145_11

Genes: k141_145_10, k141_145_11, k141_202_27, k141_151_42